SRR9206346.asm1 (Gibbons-Lab/2021_microbiome_course_data): Pyrimidine metabolism
Organism: an organism or community that the file does not name
19 reactions and 5 genes.
The model file names no subsystems; reactions are grouped by the subsystem or pathway that their identifiers have in BiGG, VMH, KEGG or MetaCyc, so a group may be only a fragment of its pathway.

1. DATP:uridine 5'-phosphotransferase, EC 2.7.1.48
   DATP + Uridine -> DADP + H+ + UMP  (cytosol)
   Genes: k141_43_123
   KEGG R01549; MetaNetX MNXR97177

2. DCMP deaminase, EC 3.5.4.12
   DCMP + H2O + H+ -> DUMP + Ammonium  (cytosol)
   Genes: k141_37_27
   Rhea 22924, 22925; KEGG R01663; MetaNetX MNXR97185

3. DCTP:uridine 5'-phosphotransferase, EC 2.7.1.48
   DCTP + Uridine -> DCDP + H+ + UMP  (cytosol)
   Genes: k141_43_123
   KEGG R02327; MetaNetX MNXR97206

4. DGTP:uridine 5'-phosphotransferase, EC 2.7.1.48
   DGTP + Uridine -> DGDP + H+ + UMP  (cytosol)
   Genes: k141_43_123
   KEGG R01880; MetaNetX MNXR97351

5. Dihydropyrimidinase, EC 3.5.2.2
   5,6-dihydrouracil + H2O -> N-Carbamoyl-beta-alanine + H+  (cytosol)
   Genes: k141_24_45
   Rhea 16121, 16122; KEGG R02269; MetaNetX MNXR97432

6. Beta-ureidopropionase, EC 3.5.1.6
   N-Carbamoyl-beta-alanine + H2O + 2 H+ -> Beta-Alanine + CO2 + Ammonium  (cytosol)
   Rhea 11184, 11185; KEGG R00905; MetaNetX MNXR96347

7. DTTP:uridine 5'-phosphotransferase, EC 2.7.1.48
   DTTP + Uridine -> DTDP + H+ + UMP  (cytosol)
   Genes: k141_43_123
   KEGG R02097; MetaNetX MNXR97811

8. DUTP:uridine 5'-phosphotransferase, EC 2.7.1.48
   DUTP + Uridine -> DUDP + H+ + UMP  (cytosol)
   Genes: k141_43_123
   KEGG R02332; MetaNetX MNXR97823

9. DUTP:cytidine 5'-phosphotransferase, EC 2.7.1.48
   Cytidine + DUTP <-> CMP + DUDP + H+  (cytosol)
   Genes: k141_43_123
   KEGG R02372; MetaNetX MNXR97821

10. Pyrimidine-nucleoside phosphorylase (cytosine), EC 2.4.2.2
   Cytosine + Alpha-D-Ribose 1-phosphate <-> Cytidine + Phosphate  (cytosol)
   KEGG R02296; MetaNetX MNXR103376

11. DATP:cytidine 5'-phosphotransferase, EC 2.7.1.48
   Cytidine + DATP -> CMP + DADP + H+  (cytosol)
   Genes: k141_43_123
   KEGG R01548; MetaNetX MNXR97172

12. DCTP:cytidine 5'-phosphotransferase, EC 2.7.1.48
   Cytidine + DCTP -> CMP + DCDP + H+  (cytosol)
   Genes: k141_43_123
   KEGG R02371; MetaNetX MNXR97200

13. DGTP:cytidine 5'-phosphotransferase, EC 2.7.1.48
   Cytidine + DGTP -> CMP + DGDP + H+  (cytosol)
   Genes: k141_43_123
   KEGG R02091; MetaNetX MNXR97326

14. DTTP:cytidine 5'-phosphotransferase, EC 2.7.1.48
   Cytidine + DTTP -> CMP + DTDP + H+  (cytosol)
   Genes: k141_43_123
   KEGG R02096; MetaNetX MNXR97808

15. ITP:cytidine 5'-phosphotransferase, EC 2.7.1.48
   Cytidine + ITP -> CMP + H+ + IDP  (cytosol)
   Genes: k141_18_32 or k141_43_123
   KEGG R00962; MetaNetX MNXR100885

16. Pyruvate kinase(5), EC 2.7.1.40
   H+ + IDP + Phosphoenolpyruvate -> ITP + Pyruvate  (cytosol)
   Genes: k141_5_57
   KEGG R00724; MetaNetX MNXR103374

17. Uridine kinase (ITP:Uridine), EC 2.7.1.48
   ITP + Uridine -> H+ + IDP + UMP  (cytosol)
   Genes: k141_18_32 or k141_43_123
   KEGG R00970; MetaNetX MNXR105164

18. UTP:cytidine 5'-phosphotransferase, EC 2.7.1.48
   Cytidine + UTP -> CMP + H+ + UDP  (cytosol)
   Genes: k141_43_123
   KEGG R00516; MetaNetX MNXR105173

19. UTP:uridine 5'-phosphotransferase, EC 2.7.1.48
   Uridine + UTP -> H+ + UDP + UMP  (cytosol)
   Genes: k141_43_123
   KEGG R00967; MetaNetX MNXR105177

Genes: k141_43_123, k141_37_27, k141_24_45, k141_18_32, k141_5_57